One subsystem of Lactobacillus kunkeei strain FF30-6 (Tjmoutinho/Lactobacillus), a genome-scale metabolic model of Apilactobacillus kunkeei: 12 reactions and 12 genes.
The model file names no subsystems; reactions are grouped by the subsystem or pathway that their identifiers have in BiGG, VMH, KEGG or MetaCyc, so a group may be only a fragment of its pathway.

- NAD + beta-D-Glucose <=> NADH + H+ + Gluconolactone in the cytosol. beta-D-Glucose:NAD+ 1-oxoreductase (EC 1.1.1.118, 1.1.1.47), encoded by 148814_._25_._peg_._1257 or 148814_._25_._peg_._1257.
- NADP + beta-D-Glucose <=> NADPH + H+ + Gluconolactone in the cytosol. beta-D-Glucose:NADP+ 1-oxoreductase (EC 1.1.1.119, 1.1.1.47), encoded by 148814_._25_._peg_._1257 or 148814_._25_._peg_._1257.
- ATP + 2-keto-3-deoxygluconate <=> ADP + H+ + 2-Keto-3-deoxy-6-phosphogluconate in the cytosol. ATP:2-dehydro-3-deoxy-D-gluconate 6-phosphotransferase (EC 2.7.1.178, 2.7.1.45), encoded by 148814_._25_._peg_._1164 or 148814_._25_._peg_._760.
- ATP + GLCN <=> ADP + H+ + 6-Phospho-D-gluconate in the cytosol. ATP:D-Gluconate 6-phosphotransferase (EC 2.7.1.12), encoded by 148814_._25_._peg_._1026 or 148814_._25_._peg_._1026.
- NADP + 6-Phospho-D-gluconate => NADPH + CO2 + D-Ribulose5-phosphate in the cytosol. 6-Phospho-D-gluconate:NADP+ 2-oxidoreductase (decarboxylating) (EC 1.1.1.351, 1.1.1.44), encoded by 148814_._25_._peg_._882.
- D-Ribulose5-phosphate <=> D-Xylulose5-phosphate in the cytosol. D-Ribulose-5-phosphate 3-epimerase (EC 5.1.3.1), encoded by 148814_._25_._peg_._1380.
- Phosphate + D-Xylulose5-phosphate => H2O + Glyceraldehyde3-phosphate + Acetylphosphate in the cytosol. D-Xylulose 5-phosphate D-glyceraldehyde-3-phosphate-lyase (adding phosphate; acetyl-phosphate-forming) (EC 4.1.2.22, 4.1.2.9), encoded by 148814_._25_._peg_._476.
- D-Ribulose5-phosphate => ribose-5-phosphate in the cytosol. D-ribose-5-phosphate aldose-ketose-isomerase (EC 5.3.1.6), no gene assigned.
- ATP + ribose-5-phosphate <=> AMP + H+ + PRPP in the cytosol. ATP:D-ribose-5-phosphate diphosphotransferase (EC 2.7.6.1), encoded by 148814_._25_._peg_._227 or 148814_._25_._peg_._926.
- Ribose 1-phosphate <=> ribose-5-phosphate in the cytosol. D-Ribose 1,5-phosphomutase (EC 5.4.2.2, 5.4.2.7), encoded by 148814_._25_._peg_._756.
- NADP + beta-D-Glucose 6-phosphate <=> NADPH + H+ + 6-phospho-D-glucono-1-5-lactone in the cytosol. beta-D-Glucose-6-phosphate:NADP+ 1-oxoreductase (EC 1.1.1.49), encoded by 148814_._25_._peg_._883.
- H2O + 6-phospho-D-glucono-1-5-lactone => H+ + 6-Phospho-D-gluconate in the cytosol. 6-Phospho-D-glucono-1,5-lactone lactonohydrolase (EC 3.1.1.31), encoded by 148814_._25_._peg_._1124.

Genes: 148814_._25_._peg_._1257, 148814_._25_._peg_._1164, 148814_._25_._peg_._760, 148814_._25_._peg_._1380, 148814_._25_._peg_._1124, 148814_._25_._peg_._227, 148814_._25_._peg_._926, 148814_._25_._peg_._882, 148814_._25_._peg_._476, 148814_._25_._peg_._1026, 148814_._25_._peg_._883, 148814_._25_._peg_._756

Subsystem: Pentose phosphate pathway